One subsystem of KBase model GCF_000008545.1, a genome-scale metabolic model of Thermotoga maritima MSB8: 10 reactions.
The model file names no subsystems; reactions are grouped by the subsystem or pathway that their identifiers have in BiGG, VMH, KEGG or MetaCyc, so a group may be only a fragment of its pathway.

1. LPS heptose kinase I (LPS core synthesis)
   ATP + heptosyl-heptosyl-kdo2-lipidA => ADP + 4 H+ + phospho-heptosyl-heptosyl-kdo2-lipidA  (cytosol)

2. heptosyltransferase III (LPS core synthesis)
   ADP-L-glycero-D-manno-heptose + phospho-heptosyl-heptosyl-kdo2-lipidA => ADP + heptosyl-phospho-heptosyl-heptosyl-kdo2-lipidA  (cytosol)

3. LPS heptose kinase II (LPS core synthesis)
   ATP + heptosyl-phospho-heptosyl-heptosyl-kdo2-lipidA => ADP + H+ + phospho-heptosyl-phospho-heptosyl-heptosyl-kdo2-lipidA  (cytosol)

4. 3-deoxy-D-manno-octulosonic acid transferase III (LPS core biosynthesis)
   CMP-KDO + phospho-heptosyl-phospho-heptosyl-heptosyl-kdo2-lipidA => CMP + H+ + kdo-phospho-heptosyl-phospho-heptosyl-heptosyl-kdo2-lipidA  (cytosol)

5. rhamnosyltransferase I (LPS core biosynthesis)
   4 H+ + dTDP-rhamnose + kdo-phospho-heptosyl-phospho-heptosyl-heptosyl-kdo2-lipidA => dTDP + inner core oligosaccharide lipid A  (cytosol)

6. glucosyltransferase I (LPS core synthesis)
   UDP-glucose + inner core oligosaccharide lipid A => UDP + 4 H+ + glucosyl-inner core oligosaccharide lipid A  (cytosol)

7. galactosyltransferase I (LPS core synthesis)
   UDP-glucose + glucosyl-inner core oligosaccharide lipid A => UDP + galactosyl-glucosyl-inner core oligosaccharide lipid A  (cytosol)

8. glucosyltransferase II (LPS core synthesis)
   UDP-glucose + galactosyl-glucosyl-inner core oligosaccharide lipid A => UDP + glucosyl-galactosyl-glucosyl-inner core oligosaccharide lipid A  (cytosol)

9. glucosyltransferase III (LPS core synthesis)
   UDP-glucose + glucosyl-galactosyl-glucosyl-inner core oligosaccharide lipid A => UDP + glucosyl-glucosyl-galactosyl-glucosyl-inner core oligosaccharide lipid A  (cytosol)

10. heptosyltransferase IV (LPS core synthesis)
   ADP-L-glycero-D-manno-heptose + glucosyl-glucosyl-galactosyl-glucosyl-inner core oligosaccharide lipid A => ADP + core oligosaccharide lipid A  (cytosol)

Subsystem: Lipopolysaccharide Biosynthesis / Recycling